One subsystem of B_uniformis_HM_715 (behzadk/ParaGEM), a genome-scale metabolic model of an organism or community that the file does not name: 6 reactions and 4 genes.
The model file names no subsystems; reactions are grouped by the subsystem or pathway that their identifiers have in BiGG, VMH, KEGG or MetaCyc, so a group may be only a fragment of its pathway.

1. Alpha-glucuronidase, de-branching xylan
   H2O + Xylan (4 backbone units, 1 glcur side chain) ⇌ D-Glucuronate + Xylotetraose  (cytosol)
   Genes: EIY77473_1

2. Exo-xylosidase
   3 H2O + Xylotetraose ⇌ 4 D-Xylose  (cytosol)
   Genes: EIY76169_1 or EIY81232_1

3. Exo-xylosidase
   2 H2O + Xylotriose ⇌ 3 D-Xylose  (cytosol)
   Genes: EIY76169_1 or EIY81232_1

4. Exo-xylosidase
   H2O + Xylobiose ⇌ 2 D-Xylose  (cytosol)
   Genes: EIY76169_1 or EIY81232_1

5. Xylanase (endo-acting) (extracellular)
   H2O + Xylan (12 backbone units, 3 glcur side chain) → Xylan (4 backbone units, 1 glcur side chain) + Xylan (8 backbone units, 2 glcur side chain)  (extracellular space)
   Genes: EIY77475_1

6. Xylanase (endo-acting) (extracellular)
   H2O + Xylan (8 backbone units, 2 glcur side chain) → 2 Xylan (4 backbone units, 1 glcur side chain)  (extracellular space)
   Genes: EIY77475_1

Genes: EIY77473_1, EIY77475_1, EIY76169_1, EIY81232_1

Subsystem: Xylan Metabolism